A KEGG organism pathway
Organism: Sneathia vaginalis (Prokaryotes > Bacteria > Fusobacteriota > Sneathia)
Genes are placed on KEGG's reference pathway by orthology. The organism may not use every step.

Reaction sequence 1 (genes listed for only part of it):
Step 1: IMP => N6-(1,2-Dicarboxyethyl)-AMP. GTP + IMP + L-Aspartate <=> GDP + Orthophosphate + N6-(1,2-Dicarboxyethyl)-AMP (R01135, EC 6.3.4.4). Catalysed by adenylosuccinate synthase: VC03_03470, VC03_04905.
Step 2: N6-(1,2-Dicarboxyethyl)-AMP => AMP. N6-(1,2-Dicarboxyethyl)-AMP <=> Fumarate + AMP (R01083, EC 4.3.2.2). Catalysed by adenylosuccinate lyase: VC03_04900.
Step 3: AMP => ADP. ATP + AMP <=> 2 ADP (R00127, EC 2.7.4.3). Catalysed by adenylate kinase: VC03_00730.
Step 4: ADP => ATP. Reaction R00331. No gene is listed for this step.

Reaction sequence 2 (genes listed for only part of it):
Step 1: Tetrahydrofolate => 5,10-Methylenetetrahydrofolate. Reaction R00945. No gene is listed for this step.
Step 2: 5,10-Methylenetetrahydrofolate <=> 5,10-Methenyltetrahydrofolate. 5,10-Methylenetetrahydrofolate + NADP+ <=> 5,10-Methenyltetrahydrofolate + NADPH (R01220, EC 1.5.1.5). Catalysed by methylenetetrahydrofolate dehydrogenase (NADP+) / methenyltetrahydrofolate cyclohydrolase: VC03_03570.
Step 3: 5,10-Methenyltetrahydrofolate <=> 10-Formyltetrahydrofolate. 5,10-Methenyltetrahydrofolate + H2O <=> 10-Formyltetrahydrofolate + H+ (R01655, EC 3.5.4.9). Catalysed by methylenetetrahydrofolate dehydrogenase (NADP+) / methenyltetrahydrofolate cyclohydrolase: VC03_03570.
Step 4: 10-Formyltetrahydrofolate => Tetrahydrofolate. Tetrahydrofolate + Formate + ATP <=> ADP + Orthophosphate + 10-Formyltetrahydrofolate (R00943, EC 6.3.4.3). Catalysed by formate--tetrahydrofolate ligase: VC03_00800.

Further reactions:
* L-Glutamate => L-Glutamyl-tRNA(Glu). tRNA(Glu) + L-Glutamate + ATP <=> L-Glutamyl-tRNA(Glu) + Diphosphate + AMP (R05578, EC 6.1.1.17). Catalysed by glutamyl-tRNA synthetase: VC03_05325.
* Riboflavin => FMN. ATP + Riboflavin <=> ADP + FMN (R00549, EC 2.7.1.26). Catalysed by riboflavin kinase / FMN adenylyltransferase: VC03_03395.
* FMN => FAD. ATP + FMN <=> Diphosphate + FAD (R00161, EC 2.7.7.2). Catalysed by riboflavin kinase / FMN adenylyltransferase: VC03_03395.
* Adenylyl-[sulfur-carrier protein] => Thiocarboxy-[sulfur-carrier protein]. [Enzyme]-S-sulfanylcysteine + Adenylyl-[sulfur-carrier protein] + Reduced acceptor <=> AMP + Thiocarboxy-[sulfur-carrier protein] + [Enzyme]-cysteine + Acceptor (R07461, EC 2.8.1.4). Catalysed by tRNA uracil 4-sulfurtransferase: VC03_01355.
* D-Fructose 6-phosphate => D-Mannose 6-phosphate. D-Mannose 6-phosphate <=> D-Fructose 6-phosphate (R00772, EC 5.3.1.8). Catalysed by mannose-6-phosphate isomerase: VC03_01015.
* Dihydropteroate => Dihydrofolate. ATP + Dihydropteroate + L-Glutamate <=> ADP + Orthophosphate + Dihydrofolate (R02237, EC 6.3.2.12, 6.3.2.17). Catalysed by dihydrofolate synthase / folylpolyglutamate synthase: VC03_03945.
* Dihydrofolate <=> Tetrahydrofolate. Tetrahydrofolate + NAD+ <=> Dihydrofolate + NADH + H+ (R00936, EC 1.5.1.3). Catalysed by dihydrofolate reductase: VC03_01380.
* Dihydrofolate <=> Tetrahydrofolate. Tetrahydrofolate + NADP+ <=> Dihydrofolate + NADPH + H+ (R00939, EC 1.5.1.3). Catalysed by dihydrofolate reductase: VC03_01380.
* D-Glucose 1-phosphate => UDP-glucose. UTP + D-Glucose 1-phosphate <=> Diphosphate + UDP-glucose (R00289, EC 2.7.7.9). Catalysed by UTP--glucose-1-phosphate uridylyltransferase: VC03_03345.
* beta-D-Glucuronoside => D-Glucuronate. H2O + beta-D-Glucuronoside <=> D-Glucuronate + Alcohol (R01478, EC 3.2.1.31). Catalysed by beta-glucuronidase: VC03_04715.
* 2-Dehydropantoate => (R)-Pantoate. (R)-Pantoate + NADP+ <=> 2-Dehydropantoate + NADPH + H+ (R02472, EC 1.1.1.169). Catalysed by 2-dehydropantoate 2-reductase: VC03_04070.
* D-4'-Phosphopantothenate => (R)-4'-Phosphopantothenoyl-L-cysteine. CTP + D-4'-Phosphopantothenate + L-Cysteine <=> CMP + Diphosphate + (R)-4'-Phosphopantothenoyl-L-cysteine (R04231, EC 6.3.2.5). Catalysed by phosphopantothenoylcysteine decarboxylase / phosphopantothenate---cysteine ligase: VC03_01180.
* (R)-4'-Phosphopantothenoyl-L-cysteine => Pantetheine 4'-phosphate. (R)-4'-Phosphopantothenoyl-L-cysteine <=> Pantetheine 4'-phosphate + CO2 (R03269, EC 4.1.1.36). Catalysed by phosphopantothenoylcysteine decarboxylase / phosphopantothenate---cysteine ligase: VC03_01180.
* Pantetheine 4'-phosphate => Dephospho-CoA. ATP + Pantetheine 4'-phosphate <=> Diphosphate + Dephospho-CoA (R03035, EC 2.7.7.3). Catalysed by pantetheine-phosphate adenylyltransferase: VC03_03885.
* Dephospho-CoA => CoA. ATP + Dephospho-CoA <=> ADP + CoA (R00130, EC 2.7.1.24). Catalysed by dephospho-CoA kinase: VC03_06260.
* UMP <=> UDP. ATP + UMP <=> ADP + UDP (R00158, EC 2.7.4.22). Catalysed by uridylate kinase: pyrH (VC03_04365).
* D-Ribose 5-phosphate + D-Glyceraldehyde 3-phosphate + L-Glutamine => Pyridoxal phosphate. D-Ribose 5-phosphate + D-Glyceraldehyde 3-phosphate + L-Glutamine <=> Pyridoxal phosphate + L-Glutamate + 3 H2O + Orthophosphate (R10089, EC 4.3.3.6). Catalysed by pyridoxal 5'-phosphate synthase pdxS subunit: VC03_01300; pyridoxal 5'-phosphate synthase pdxT subunit: VC03_01305.
* GTP => 7,8-Dihydroneopterin 3'-triphosphate. GTP + H2O <=> 7,8-Dihydroneopterin 3'-triphosphate + Formate (R00424, EC 3.5.4.16). Catalysed by GTP cyclohydrolase I: VC03_04885.
* NAD+ => NADP+. ATP + NAD+ <=> ADP + NADP+ (R00104, EC 2.7.1.23). Catalysed by NAD+ kinase: VC03_05585.
* Dihydrofolate <=> Folate. Dihydrofolate + NAD+ <=> Folate + NADH + H+ (R02235, EC 1.5.1.3). Catalysed by dihydrofolate reductase: VC03_01380.
* Folate => Tetrahydrofolate. Tetrahydrofolate + 2 NAD+ <=> Folate + 2 NADH + 2 H+ (R00937, EC 1.5.1.3). Catalysed by dihydrofolate reductase: VC03_01380.
* Tetrahydrofolate <=> THF-L-glutamate. ATP + Tetrahydrofolate + L-Glutamate <=> ADP + Orthophosphate + THF-L-glutamate (R00942, EC 6.3.2.17). Catalysed by dihydrofolate synthase / folylpolyglutamate synthase: VC03_03945.
* Folate => Tetrahydrofolate. Tetrahydrofolate + 2 NADP+ <=> Folate + 2 NADPH + 2 H+ (R00940, EC 1.5.1.3). Catalysed by dihydrofolate reductase: VC03_01380.
* Dihydrofolate <=> Folate. Dihydrofolate + NADP+ <=> Folate + NADPH + H+ (R02236, EC 1.5.1.3). Catalysed by dihydrofolate reductase: VC03_01380.
* Enzyme N6-(dihydrolipoyl)lysine <=> Enzyme N6-(lipoyl)lysine. Enzyme N6-(dihydrolipoyl)lysine + NAD+ <=> Enzyme N6-(lipoyl)lysine + NADH + H+ (R07618, EC 1.8.1.4). Catalysed by dihydrolipoyl dehydrogenase: VC03_00880.
* L-Methionine => S-Adenosyl-L-methionine. Orthophosphate + Diphosphate + S-Adenosyl-L-methionine <=> ATP + L-Methionine + H2O (R00177, EC 2.5.1.6). Catalysed by S-adenosylmethionine synthetase: VC03_04775.
* L-Cysteine => [Enzyme]-S-sulfanylcysteine. [Enzyme]-cysteine + L-Cysteine <=> [Enzyme]-S-sulfanylcysteine + L-Alanine (R07460, EC 2.8.1.7). Catalysed by cysteine desulfurase: VC03_01625, VC03_04660.
* Octanoic acid => [Lipoyl-carrier protein E2]-N6-octanoyl-L-lysine. ATP + Octanoic acid + Lipoyl-carrier protein E2 <=> [Lipoyl-carrier protein E2]-N6-octanoyl-L-lysine + AMP + Diphosphate (R12429, EC 6.3.1.20). Catalysed by lipoate---protein ligase: VC03_00885.
* 7,8-Dihydrobiopterin => Tetrahydrobiopterin. Tetrahydrobiopterin + NADP+ <=> 7,8-Dihydrobiopterin + NADPH + H+ (R11765, EC 1.5.1.3). Catalysed by dihydrofolate reductase: VC03_01380.
* THF-polyglutamate <=> THF-polyglutamate. ATP + THF-polyglutamate(n) + L-Glutamate <=> ADP + Orthophosphate + THF-polyglutamate(n+1) (R04241, EC 6.3.2.17). Catalysed by dihydrofolate synthase / folylpolyglutamate synthase: VC03_03945.

The pathway described above: Biosynthesis of cofactors - Sneathia vaginalis
KEGG pathway sns01240
Class: Pathway map

Modules complete in this genome:
* Pyridoxal phosphate biosynthesis, R5P + glyceraldehyde-3P + glutamine => pyridoxal-P (M00916)
